Butanoate metabolism in Escherichia coli BL21DE3
Subsystem of AGORA2 Escherichia coli BL21DE3, a genome-scale metabolic model of Escherichia coli BL21DE3, version 2.01. It holds 9 reactions and 10 genes.

1. (S)-3-Hydroxybutanoyl-coa[c] 3-epimerase (3HBCOAE), EC 5.1.2.3
   (S)-3-hydroxybutanoyl-CoA(4-) ⇌ (R)-3-hydroxybutanoyl-CoA(4-)  (cytosol)
   Genes: (B21_RS11740 or B21_RS19545) or (B21_RS11740 or B21_RS19545)
   MetaNetX MNXR6494

2. Acetyl-CoA:acetoacetyl-CoA transferase, reversible (ACACCTr), EC 2.8.3.8
   Acetoacetyl-CoA + Acetate ⇌ Acetoacetate + Acetyl-CoA  (cytosol)
   Genes: (B21_RS08725 or B21_RS11150) and (B21_RS11145 or B21_RS08725)
   MetaNetX MNXR340

3. (R)-3-Hydroxybutanoate:NAD+ oxidoreductase (BDH), EC 1.1.1.30
   (R)-3-hydroxybutyrate + NAD+ ⇌ Acetoacetate + H+ + NADH  (cytosol)
   Genes: B21_RS13500
   MetaNetX MNXR943

4. Acetyl-CoA:butyrate-CoA transferase, reversible (BUTCTr), EC 2.8.3.8
   Acetate + Butanoyl-CoA ⇌ Acetyl-CoA + Butyrate  (cytosol)
   Genes: (B21_RS11150 or B21_RS08725) and (B21_RS11145 or B21_RS08725)
   MetaNetX MNXR980

5. glutaryl-CoA dehydrogenase (GLUTCOADH2), EC 1.3.8.6
   FAD + glutaryl-CoA(5-) + H+ → crotonoyl-CoA(4-) + CO2 + FADH2  (cytosol)
   MetaNetX MNXR83034

6. acyl-CoA dehydrogenase (butanoyl-CoA) (ACOAD1), EC 1.3.8.1
   crotonoyl-CoA(4-) + H+ + NADH ⇌ Butanoyl-CoA + NAD+  (cytosol)
   Genes: B21_RS01140
   MetaNetX MNXR410

7. malate decarboxylating oxidoreductase (decarboxylating) (MALDDH), EC 1.1.1.83
   D-Malate + NAD+ → CO2 + NADH + Pyruvate  (cytosol)
   Genes: B21_RS09295 and B21_RS09295
   MetaNetX MNXR3382

8. succinate-semialdehyde dehydrogenase (NAD), reversible (SSALxr), EC 1.2.1.16, 1.2.1.24
   H2O + NAD+ + Succinic semialdehyde ⇌ 2 H+ + NADH + Succinate  (cytosol)
   Genes: B21_RS07875
   MetaNetX MNXR4909

9. succinate-semialdehyde dehydrogenase (NADP), reversible (SSALyr), EC 1.2.1.16
   H2O + NADP+ + Succinic semialdehyde ⇌ 2 H+ + NADPH + Succinate  (cytosol)
   Genes: B21_RS13115
   MetaNetX MNXR4910

Genes: B21_RS11740, B21_RS19545, B21_RS08725, B21_RS11150, B21_RS11145, B21_RS01140, B21_RS13500, B21_RS09295, B21_RS07875, B21_RS13115